Tyrosine metabolism in an organism or community that the file does not name
Subsystem of acIB-AMD-6 (joshamilton/Hamilton_acI_2017), a genome-scale metabolic model of an organism or community that the file does not name. It holds 3 reactions and 2 genes.
The model file names no subsystems; reactions are grouped by the subsystem or pathway that their identifiers have in BiGG, VMH, KEGG or MetaCyc, so a group may be only a fragment of its pathway.

1. L-Tyrosine carboxy-lyase, EC 4.1.1.25, 4.1.1.28
   L-Tyrosine -> Tyramine  (cytosol)
   Genes: acIB-AMD-6_CDS_914

2. 5-Oxopent-3-ene-1,2,5-tricarboxylate carboxy-lyase, EC 4.1.1.68
   5-Carboxy-2-oxohept-3-enedioate -> 2-Hydroxyhepta-2,4-dienedioate  (cytosol)
   Genes: acIB-AMD-6_CDS_955

3. rxn02885, EC 5.3.2.M1, 5.3.3.-
   2-Hydroxyhepta-2,4-dienedioate -> 2-Oxohept-3-enedioate  (cytosol)
   Genes: acIB-AMD-6_CDS_955

Genes: acIB-AMD-6_CDS_914, acIB-AMD-6_CDS_955